Pathway: RNA degradation - Campylobacter lari NCTC 11845
KEGG pathway cln03018
Organism: Campylobacter lari NCTC 11845 (Prokaryotes > Bacteria > Campylobacterota > Campylobacter)
Projected from a reference pathway through KEGG orthologs, so not all of it need apply to this organism.
Class: Genetic Information Processing > Folding, sorting and degradation

Genes
- rppH (UPTC3659_0767): RNA pyrophosphohydrolase [K08311; EC 3.6.1.-]
- eno (UPTC3659_0170): enolase [K01689; EC 4.2.1.11]
- pnp (UPTC3659_0537): polynucleotide phosphorylase [K00962; EC 2.7.7.8]
- rnr (UPTC3659_1162): ribonuclease R [K12573; EC 3.1.13.1]
- rho (UPTC3659_0499): transcription termination factor [K03628]
- UPTC3659_1443: ribonuclease Y [K18682; EC 3.1.-.-]
- UPTC3659_0023: mRNA degradation ribonuclease J1/J2 (metallo-beta-lactamase superfamily) [K12574; EC 3.1.-.-]
- dnaK (UPTC3659_1147): DnaK system heat shock chaperone [K04043]
- groEL (UPTC3659_1246): 60 kD chaperonin (cpn60) [K04077; EC 5.6.1.7]
- ppk (UPTC3659_1234): polyphosphate kinase [K00937; EC 2.7.4.1]
- ppk2 (UPTC3659_1114): polyphosphate kinase 2 [K22468; EC 2.7.4.34]
